Pathway: Metabolic pathways - Stutzerimonas stutzeri DSM 4166 (part 4 of 9)
KEGG pathway psr01100
Organism: Stutzerimonas stutzeri DSM 4166 (Prokaryotes > Bacteria > other Gammaproteobacteria > Stutzerimonas)
Projected from a reference pathway through KEGG orthologs, so not all of it need apply to this organism.

Pantothenate biosynthesis, valine/L-aspartate => pantothenate (module M00119, complete in this genome)
(5) (R)-Pantoate + beta-Alanine <=> Pantothenate. ATP + (R)-Pantoate + beta-Alanine <=> AMP + Diphosphate + Pantothenate (R02473, EC 6.3.2.1). Catalysed by pantoate--beta-alanine ligase: panC (PSTAA_3460).

Pentose phosphate pathway, non-oxidative phase, fructose-6P => ribose-5P (module M00007, complete in this genome)
(1) D-Fructose 6-phosphate + D-Glyceraldehyde 3-phosphate <=> D-Erythrose 4-phosphate + D-Xylulose 5-phosphate (R01067, EC 2.2.1.1). Catalysed by transketolase: tktA (PSTAA_4071).
(2) D-Erythrose 4-phosphate + D-Fructose 6-phosphate <=> Sedoheptulose 7-phosphate + D-Glyceraldehyde 3-phosphate. Sedoheptulose 7-phosphate + D-Glyceraldehyde 3-phosphate <=> D-Erythrose 4-phosphate + D-Fructose 6-phosphate (R08575, EC 2.2.1.2). Catalysed by transaldolase: tal (PSTAA_1688).
(3) Sedoheptulose 7-phosphate + D-Glyceraldehyde 3-phosphate <=> D-Ribose 5-phosphate + D-Xylulose 5-phosphate (R01641, EC 2.2.1.1). Catalysed by transketolase: tktA.
(4) D-Xylulose 5-phosphate <=> D-Ribulose 5-phosphate. D-Ribulose 5-phosphate <=> D-Xylulose 5-phosphate (R01529, EC 5.1.3.1). Catalysed by ribulose-phosphate 3-epimerase: PSTAA_0681.
(5) D-Ribulose 5-phosphate <=> D-Ribose 5-phosphate. D-Ribose 5-phosphate <=> D-Ribulose 5-phosphate (R01056, EC 5.3.1.6). Catalysed by ribose 5-phosphate isomerase A: rpiA (PSTAA_0457).

Biotin biosynthesis, pimeloyl-ACP/CoA => biotin (module M00123, complete in this genome)
(1) Pimeloyl-[acyl-carrier protein] <=> 8-Amino-7-oxononanoate. Pimeloyl-[acyl-carrier protein] + L-Alanine <=> 8-Amino-7-oxononanoate + Acyl-carrier protein + CO2 (R10124, EC 2.3.1.47). Catalysed by 8-amino-7-oxononanoate synthase: bioF (PSTAA_3958).
(2) New starting compound: Pimeloyl-CoA <=> 8-Amino-7-oxononanoate. Pimeloyl-CoA + L-Alanine <=> 8-Amino-7-oxononanoate + CoA + CO2 (R03210, EC 2.3.1.47). Catalysed by 8-amino-7-oxononanoate synthase: bioF.
(3) 8-Amino-7-oxononanoate <=> 7,8-Diaminononanoate. S-Adenosyl-L-methionine + 8-Amino-7-oxononanoate <=> S-Adenosyl-4-methylthio-2-oxobutanoate + 7,8-Diaminononanoate (R03231, EC 2.6.1.62). Catalysed by adenosylmethionine---8-amino-7-oxononanoate aminotransferase: bioA (PSTAA_4093).
(4) 7,8-Diaminononanoate <=> Dethiobiotin. ATP + 7,8-Diaminononanoate + CO2 <=> ADP + Orthophosphate + Dethiobiotin (R03182, EC 6.3.3.3). Catalysed by dethiobiotin synthetase: bioD (PSTAA_3955).
(5) Dethiobiotin <=> Biotin. Dethiobiotin + Sulfur donor + 2 S-Adenosyl-L-methionine + 2 e- + 2 H+ <=> Biotin + 2 L-Methionine + 2 5'-Deoxyadenosine (R01078, EC 2.8.1.6). Catalysed by biotin synthase: bioB (PSTAA_3959).

Molybdenum cofactor biosynthesis, GTP => molybdenum cofactor (module M00880, complete in this genome)
(1) GTP <=> (8S)-3',8-Cyclo-7,8-dihydroguanosine 5'-triphosphate. GTP + S-Adenosyl-L-methionine + Reduced acceptor <=> (8S)-3',8-Cyclo-7,8-dihydroguanosine 5'-triphosphate + 5'-Deoxyadenosine + L-Methionine + Acceptor (R09394, EC 4.1.99.22). Catalysed by GTP 3',8-cyclase: moaA (PSTAA_0846), moaA2 (PSTAA_1884).
(2) (8S)-3',8-Cyclo-7,8-dihydroguanosine 5'-triphosphate <=> Precursor Z. (8S)-3',8-Cyclo-7,8-dihydroguanosine 5'-triphosphate + H2O <=> Precursor Z + Diphosphate (R11372, EC 4.6.1.17). Catalysed by cyclic pyranopterin monophosphate synthase: moaC (PSTAA_1132).
(3) Precursor Z <=> Molybdopterin. Precursor Z + 2 Thiocarboxy-[sulfur-carrier protein] <=> Molybdopterin + 2 Sulfur-carrier protein (R09395, EC 2.8.1.12). Catalysed by molybdopterin synthase catalytic subunit: moaE (PSTAA_1134).
(4) Molybdopterin <=> Adenylated molybdopterin. ATP + Molybdopterin <=> Diphosphate + Adenylated molybdopterin (R09726, EC 2.7.7.75). Catalysed by molybdopterin adenylyltransferase: moaB2 (PSTAA_0847).
(5) Adenylated molybdopterin <=> Molybdoenzyme molybdenum cofactor. Adenylated molybdopterin + Molybdate <=> Molybdoenzyme molybdenum cofactor + AMP + H2O (R09735, EC 2.10.1.1). Catalysed by molybdopterin molybdotransferase: moeA1 (PSTAA_0848).

Pyrimidine degradation, uracil => 3-hydroxypropanoate (module M00939, complete in this genome)
(1) Uracil <=> (Z)-3-Ureidoacrylate peracid. Uracil + Reduced FMN + Oxygen <=> (Z)-3-Ureidoacrylate peracid + FMN (R09936, EC 1.14.99.46). Catalysed by pyrimidine oxygenase: PSTAA_3692; flavin reductase: PSTAA_3697.
(2) (Z)-3-Ureidoacrylate peracid <=> (Z)-3-Peroxyaminoacrylate. (Z)-3-Ureidoacrylate peracid + H2O <=> (Z)-3-Peroxyaminoacrylate + Carbamate (R09947, EC 3.5.1.110). Catalysed by ureidoacrylate peracid hydrolase: PSTAA_3693.
(3) (Z)-3-Peroxyaminoacrylate <=> Aminoacrylate (R09982). Catalysed by aminoacrylate peracid reductase: PSTAA_3694.
(4) Aminoacrylate <=> 3-Oxopropanoate. Aminoacrylate + H2O <=> 3-Oxopropanoate + Ammonia (R09983, EC 3.5.1.-). Catalysed by aminoacrylate hydrolase: PSTAA_3695.
(5) 3-Oxopropanoate <=> 3-Hydroxypropanoate. 3-Hydroxypropanoate + NADP+ <=> 3-Oxopropanoate + NADPH + H+ (R09289, EC 1.1.1.-). Catalysed by 3-hydroxypropanoate dehydrogenase: PSTAA_3696.

Adenine ribonucleotide biosynthesis, IMP => ADP,ATP (module M00049, complete in this genome)
(1) IMP <=> N6-(1,2-Dicarboxyethyl)-AMP. GTP + IMP + L-Aspartate <=> GDP + Orthophosphate + N6-(1,2-Dicarboxyethyl)-AMP (R01135, EC 6.3.4.4). Catalysed by adenylosuccinate synthase: purA (PSTAA_3756).
(2) N6-(1,2-Dicarboxyethyl)-AMP <=> AMP. N6-(1,2-Dicarboxyethyl)-AMP <=> Fumarate + AMP (R01083, EC 4.3.2.2). Catalysed by adenylosuccinate lyase: purB.
(3) AMP <=> ADP. ATP + AMP <=> 2 ADP (R00127, EC 2.7.4.3). Catalysed by adenylate kinase: adk (PSTAA_2866).
(4) ADP <=> ATP. ATP + NDP <=> ADP + Nucleoside triphosphate (R00331, EC 2.7.4.6). Catalysed by nucleoside-diphosphate kinase: ndk.

CMP-KDO biosynthesis, ribulose-5P => CMP-KDO (module M00063, complete in this genome)
(1) D-Ribulose 5-phosphate <=> D-Arabinose 5-phosphate. D-Arabinose 5-phosphate <=> D-Ribulose 5-phosphate (R01530, EC 5.3.1.13). Catalysed by arabinose-5-phosphate isomerase: PSTAA_0999.
(2) D-Arabinose 5-phosphate <=> 3-Deoxy-D-manno-octulosonate 8-phosphate. 3-Deoxy-D-manno-octulosonate 8-phosphate + Orthophosphate <=> Phosphoenolpyruvate + D-Arabinose 5-phosphate + H2O (R03254, EC 2.5.1.55). Catalysed by 2-dehydro-3-deoxyphosphooctonate aldolase (KDO 8-P synthase): kdsA (PSTAA_1579).
(3) 3-Deoxy-D-manno-octulosonate 8-phosphate <=> 3-Deoxy-D-manno-octulosonate. 3-Deoxy-D-manno-octulosonate 8-phosphate + H2O <=> 3-Deoxy-D-manno-octulosonate + Orthophosphate (R03350, EC 3.1.3.45). Catalysed by 3-deoxy-D-manno-octulosonate 8-phosphate phosphatase (KDO 8-P phosphatase): PSTAA_0998.
(4) 3-Deoxy-D-manno-octulosonate <=> CMP-3-deoxy-D-manno-octulosonate. CTP + 3-Deoxy-D-manno-octulosonate <=> Diphosphate + CMP-3-deoxy-D-manno-octulosonate (R03351, EC 2.7.7.38). Catalysed by 3-deoxy-manno-octulosonate cytidylyltransferase (CMP-KDO synthetase): kdsB (PSTAA_2755).

Entner-Doudoroff pathway, glucose-6P => glyceraldehyde-3P + pyruvate (module M00008, complete in this genome)
(1) beta-D-Glucose 6-phosphate <=> D-Glucono-1,5-lactone 6-phosphate. beta-D-Glucose 6-phosphate + NADP+ <=> D-Glucono-1,5-lactone 6-phosphate + NADPH + H+ (R02736, EC 1.1.1.363, 1.1.1.49). Catalysed by glucose-6-phosphate 1-dehydrogenase: zwf-3 (PSTAA_0245), PSTAA_2355, PSTAA_3593.
(2) D-Glucono-1,5-lactone 6-phosphate <=> 6-Phospho-D-gluconate. D-Glucono-1,5-lactone 6-phosphate + H2O <=> 6-Phospho-D-gluconate (R02035, EC 3.1.1.31). Catalysed by 6-phosphogluconolactonase: PSTAA_2354, PSTAA_3592; 6-phosphogluconolactonase: PSTAA_0207.
(3) 6-Phospho-D-gluconate <=> 2-Dehydro-3-deoxy-6-phospho-D-gluconate. 6-Phospho-D-gluconate <=> 2-Dehydro-3-deoxy-6-phospho-D-gluconate + H2O (R02036, EC 4.2.1.12). Catalysed by phosphogluconate dehydratase: PSTAA_2552, PSTAA_3596.
(4) 2-Dehydro-3-deoxy-6-phospho-D-gluconate <=> D-Glyceraldehyde 3-phosphate + Pyruvate (R05605, EC 4.1.2.14). Catalysed by 2-dehydro-3-deoxyphosphogluconate aldolase / (4S)-4-hydroxy-2-oxoglutarate aldolase: eda (PSTAA_2353), eda-1 (PSTAA_3591).

Assimilatory sulfate reduction, sulfate => H2S (module M00176, complete in this genome)
(1) Sulfate <=> Adenylyl sulfate. ATP + Sulfate <=> Diphosphate + Adenylyl sulfate (R00529, EC 2.7.7.4). Catalysed by bifunctional enzyme CysN/CysC: cysN (PSTAA_1014); sulfate adenylyltransferase subunit 2: cysD (PSTAA_1013).
(2) Adenylyl sulfate <=> 3'-Phosphoadenylyl sulfate. ATP + Adenylyl sulfate <=> ADP + 3'-Phosphoadenylyl sulfate (R00509, EC 2.7.1.25). Catalysed by adenylylsulfate kinase: cysC1 (PSTAA_3903); bifunctional enzyme CysN/CysC: cysN.
(3) 3'-Phosphoadenylyl sulfate <=> Sulfite. Thioredoxin + 3'-Phosphoadenylyl sulfate <=> Thioredoxin disulfide + Sulfite + Adenosine 3',5'-bisphosphate (R02021, EC 1.8.4.8). Catalysed by phosphoadenosine phosphosulfate reductase: cysH (PSTAA_2058).
(4) Sulfite <=> Hydrogen sulfide. Hydrogen sulfide + 3 NADP+ + 3 H2O <=> Sulfite + 3 NADPH + 3 H+ (R00858, EC 1.8.1.2). Catalysed by sulfite reductase (NADPH) flavoprotein alpha-component: PSTAA_0961; sulfite reductase (NADPH) hemoprotein beta-component: cysI (PSTAA_2264).

Glycine cleavage system (module M00621, complete in this genome)
(1) Glycine + Lipoylprotein <=> [Protein]-S8-aminomethyldihydrolipoyllysine + CO2 (R03425, EC 1.4.4.2). Catalysed by glycine cleavage system P protein (glycine dehydrogenase): gcvP-2 (PSTAA_4212).
(2) [Protein]-S8-aminomethyldihydrolipoyllysine + Tetrahydrofolate <=> Dihydrolipoylprotein + 5,10-Methylenetetrahydrofolate + Ammonia (R04125, EC 2.1.2.10). Catalysed by glycine cleavage system T protein (aminomethyltransferase): gcvT (PSTAA_4214).
(3) Dihydrolipoylprotein <=> Lipoylprotein. Dihydrolipoylprotein + NAD+ <=> Lipoylprotein + NADH + H+ (R03815, EC 1.8.1.4). Catalysed by dihydrolipoyl dehydrogenase: lpdG.
(4) From the substrate of step 2: Glycine + Tetrahydrofolate <=> Ammonia + 5,10-Methylenetetrahydrofolate. Glycine + Tetrahydrofolate + NAD+ <=> 5,10-Methylenetetrahydrofolate + Ammonia + CO2 + NADH + H+ (R01221, EC 1.4.1.27). Catalysed by glycine cleavage system P protein (glycine dehydrogenase): gcvP-2; dihydrolipoyl dehydrogenase: lpdG; glycine cleavage system T protein (aminomethyltransferase): gcvT; glycine cleavage system H protein: PSTAA_0222, gcvH1 (PSTAA_4213).

Dissimilatory nitrate reduction, nitrate => ammonia (module M00530, complete in this genome)
(1) Nitrate <=> Nitrite. Reaction R00798 (narG, narH, PSTAA_2519, narI, napA, napB), as in step 1 of module M00529. Alternatively: Nitrate + Hydroquinone <=> Nitrite + Quinone + H2O (R09497, EC 1.7.5.1). Catalysed by nitrate reductase / nitrite oxidoreductase, alpha subunit: narG; nitrate reductase / nitrite oxidoreductase, beta subunit: narH; nitrate reductase gamma subunit: narI. Alternatively: Reaction R03071 (napA), as in the alternative to step 1 of module M00529.
(2) Nitrite <=> Ammonia. Ammonia + 3 NAD+ + 2 H2O <=> Nitrite + 3 NADH + 3 H+ (R00787, EC 1.7.1.15, 1.7.1.4). Catalysed by nitrite reductase (NADH) large subunit: PSTAA_1983; nitrite reductase (NADH) small subunit: PSTAA_1982; nitrite reductase [NAD(P)H] small subunit: PSTAA_2518; nitrite reductase [NAD(P)H] large subunit: PSTAA_2517.

Catechol ortho-cleavage, catechol => 3-oxoadipate (module M00568, complete in this genome)
(1) Catechol <=> cis,cis-Muconate. Catechol + Oxygen <=> cis,cis-Muconate (R00817, EC 1.13.11.1). Catalysed by catechol 1,2-dioxygenase: catA (PSTAA_1702).
(2) cis,cis-Muconate <=> (S)-5-Oxo-2,5-dihydrofuran-2-acetate (R06989, EC 5.5.1.1). Catalysed by muconate cycloisomerase: catB (PSTAA_1700).
(3) (S)-5-Oxo-2,5-dihydrofuran-2-acetate <=> 2-Oxo-2,3-dihydrofuran-5-acetate (R06990, EC 5.3.3.4). Catalysed by muconolactone D-isomerase: catC (PSTAA_1701).
(4) 2-Oxo-2,3-dihydrofuran-5-acetate <=> 3-Oxoadipate. 2-Oxo-2,3-dihydrofuran-5-acetate + H2O <=> 3-Oxoadipate (R02991, EC 3.1.1.24). Catalysed by 3-oxoadipate enol-lactonase: pcaD (PSTAA_1222).

Leucine biosynthesis, 2-oxoisovalerate => 2-oxoisocaproate (module M00432, complete in this genome)
(1) 3-Methyl-2-oxobutanoic acid + Acetyl-CoA <=> alpha-Isopropylmalate. alpha-Isopropylmalate + CoA <=> Acetyl-CoA + 3-Methyl-2-oxobutanoic acid + H2O (R01213, EC 2.3.3.13). Catalysed by 2-isopropylmalate synthase: leuA (PSTAA_3178), PSTAA_3399.
(2) alpha-Isopropylmalate => (2R,3S)-3-Isopropylmalate. alpha-Isopropylmalate <=> 2-Isopropylmaleate + H2O (R03968, EC 4.2.1.33). Catalysed by 3-isopropylmalate/(R)-2-methylmalate dehydratase large subunit: leuC (PSTAA_1789); 3-isopropylmalate/(R)-2-methylmalate dehydratase small subunit: leuD (PSTAA_1790). Then: (2R,3S)-3-Isopropylmalate <=> 2-Isopropylmaleate + H2O (R04001, EC 4.2.1.33). Catalysed by 3-isopropylmalate/(R)-2-methylmalate dehydratase large subunit: leuC; 3-isopropylmalate/(R)-2-methylmalate dehydratase small subunit: leuD.
(3) (2R,3S)-3-Isopropylmalate <=> 4-Methyl-2-oxopentanoate. (2R,3S)-3-Isopropylmalate + NAD+ <=> (2S)-2-Isopropyl-3-oxosuccinate + NADH + H+ (R04426, EC 1.1.1.85). Catalysed by 3-isopropylmalate dehydrogenase: leuB (PSTAA_1791). Then: 4-Methyl-2-oxopentanoate + CO2 <=> (2S)-2-Isopropyl-3-oxosuccinate (R01652). Non-enzymatic.

dTDP-L-Rha biosynthesis, Glc-1P => dTDP-L-Rha (module M00793, complete in this genome)
(1) D-Glucose 1-phosphate <=> dTDP-glucose. dTTP + D-Glucose 1-phosphate <=> Diphosphate + dTDP-glucose (R02328, EC 2.7.7.24). Catalysed by glucose-1-phosphate thymidylyltransferase: PSTAA_0090, rfbA (PSTAA_3921).
(2) dTDP-glucose <=> dTDP-4-oxo-6-deoxy-D-glucose. dTDP-glucose <=> dTDP-4-oxo-6-deoxy-D-glucose + H2O (R06513, EC 4.2.1.46). Catalysed by dTDP-glucose 4,6-dehydratase: rfbB-2 (PSTAA_0091), rmlB (PSTAA_3923).
(3) dTDP-4-oxo-6-deoxy-D-glucose <=> dTDP-4-dehydro-beta-L-rhamnose (R06514, EC 5.1.3.13). Catalysed by dTDP-4-dehydrorhamnose 3,5-epimerase: PSTAA_0089, rmlC (PSTAA_3920).
(4) dTDP-4-dehydro-beta-L-rhamnose <=> dTDP-L-rhamnose. dTDP-L-rhamnose + NADP+ <=> dTDP-4-dehydro-beta-L-rhamnose + NADPH + H+ (R02777, EC 1.1.1.133). Catalysed by dTDP-4-dehydrorhamnose reductase: PSTAA_0088, PSTAA_0754, PSTAA_3449, rfbD (PSTAA_3922).

Lipoic acid biosynthesis, plants and bacteria, octanoyl-ACP => dihydrolipoyl-E2/H (module M00881, complete in this genome)
(1) Octanoyl-[acp] <=> [Lipoyl-carrier protein E2]-N6-octanoyl-L-lysine. Octanoyl-[acp] + Lipoyl-carrier protein E2 <=> [Lipoyl-carrier protein E2]-N6-octanoyl-L-lysine + Acyl-carrier protein (R12427, EC 2.3.1.181). Catalysed by lipoyl(octanoyl) transferase: lipB (PSTAA_3858).
(2) [Lipoyl-carrier protein E2]-N6-octanoyl-L-lysine <=> Enzyme N6-(dihydrolipoyl)lysine. [Lipoyl-carrier protein E2]-N6-octanoyl-L-lysine + [Fe-S] cluster scaffold protein carrying a [4Fe-4S]2+ cluster + 2 S-Adenosyl-L-methionine + 2 Reduced [2Fe-2S] ferredoxin + 8 H+ <=> Enzyme N6-(dihydrolipoyl)lysine + [Fe-S] cluster scaffold protein + 2 Hydrogen sulfide + 4 Fe2+ + 2 L-Methionine + 2 5'-Deoxyadenosine + 2 Oxidized [2Fe-2S] ferredoxin (R12423, EC 2.8.1.8). Catalysed by lipoyl synthase: lipA (PSTAA_3857).
(3) From the substrate of step 1: Octanoyl-[acp] <=> [Glycine cleavage system H]-N6-octanoyl-L-lysine. Octanoyl-[acp] + Glycine cleavage system H <=> [Glycine cleavage system H]-N6-octanoyl-L-lysine + Acyl-carrier protein (R12428, EC 2.3.1.181). Catalysed by lipoyl(octanoyl) transferase: lipB.
(4) [Glycine cleavage system H]-N6-octanoyl-L-lysine <=> Dihydrolipoylprotein. [Glycine cleavage system H]-N6-octanoyl-L-lysine + [Fe-S] cluster scaffold protein carrying a [4Fe-4S]2+ cluster + 2 S-Adenosyl-L-methionine + 2 Reduced [2Fe-2S] ferredoxin + 8 H+ <=> Dihydrolipoylprotein + [Fe-S] cluster scaffold protein + 2 Hydrogen sulfide + 4 Fe2+ + 2 L-Methionine + 2 5'-Deoxyadenosine + 2 Oxidized [2Fe-2S] ferredoxin (R12424, EC 2.8.1.8). Catalysed by lipoyl synthase: lipA.

Guanine ribonucleotide degradation, GMP => Urate (module M00959, complete in this genome)
(1) GMP <=> Guanosine. GMP + H2O <=> Guanosine + Orthophosphate (R01227, EC 3.1.3.5, 3.1.3.-). Catalysed by 5'-nucleotidase: ushA; 5'/3'-nucleotidase: surE; GMP/IMP 5'-nucleotidase: PSTAA_0371.
(2) Guanosine <=> Guanine. Guanosine + Orthophosphate <=> Guanine + alpha-D-Ribose 1-phosphate (R02147, EC 2.4.2.1). Catalysed by purine-nucleoside/S-methyl-5'-thioadenosine phosphorylase / adenosine deaminase: PSTAA_3735; purine/pyrimidine-nucleoside phosphorylase: PSTAA_1894.
(3) Guanine <=> Xanthine. Guanine + H2O <=> Xanthine + Ammonia (R01676, EC 3.5.4.3). Catalysed by guanine deaminase: guaD (PSTAA_3247).
(4) Xanthine <=> Urate. Reaction R02103 (PSTAA_0871, PSTAA_0870, xdhA, xdhB, PSTAA_0869), as in step 7 of module M00958.

UDP-MurNAc biosynthesis, anhMurNAc => UDP-MurNAc (module M00996, complete in this genome)
(1) 1,6-Anhydro-N-acetyl-beta-muramate <=> N-Acetylmuramic acid 6-phosphate. ATP + 1,6-Anhydro-N-acetyl-beta-muramate + H2O <=> ADP + N-Acetylmuramic acid 6-phosphate (R12755, EC 2.7.1.170). Catalysed by anhydro-N-acetylmuramic acid kinase: anmK (PSTAA_0696).
(2) N-Acetylmuramic acid 6-phosphate <=> N-Acetylmuramate. N-Acetylmuramic acid 6-phosphate + H2O <=> N-Acetylmuramate + Orthophosphate (R11785, EC 3.1.3.105). Catalysed by N-acetyl-D-muramate 6-phosphate phosphatase: gph-2 (PSTAA_2350).
(3) N-Acetylmuramate <=> N-Acetylmuramic acid alpha-1-phosphate. N-Acetylmuramate + ATP <=> N-Acetylmuramic acid alpha-1-phosphate + ADP (R11024, EC 2.7.1.221). Catalysed by N-acetylmuramate 1-kinase: PSTAA_0668.
(4) N-Acetylmuramic acid alpha-1-phosphate <=> UDP-N-acetylmuramate. N-Acetylmuramic acid alpha-1-phosphate + UTP <=> UDP-N-acetylmuramate + Diphosphate (R11025, EC 2.7.7.99). Catalysed by N-acetyl-alpha-D-muramate 1-phosphate uridylyltransferase: PSTAA_0669.

Zeaxanthin biosynthesis, lycopene => beta-carotene => zeaxanthin (module M01045, complete in this genome)
(1) Lycopene <=> gamma-Carotene (R05341, EC 5.5.1.19). Catalysed by lycopene beta-cyclase: PSTAA_3967.
(2) gamma-Carotene <=> beta-Carotene (R03824, EC 5.5.1.19). Catalysed by lycopene beta-cyclase: PSTAA_3967.
(3) beta-Carotene => beta-Cryptoxanthin. beta-Carotene + 2 Reduced ferredoxin + H+ + Oxygen <=> beta-Cryptoxanthin + 2 Oxidized ferredoxin + H2O (R07558, EC 1.14.15.24). Catalysed by beta-carotene 3-hydroxylase: crtZ (PSTAA_3964).
(4) beta-Cryptoxanthin => Zeaxanthin. beta-Cryptoxanthin + 2 Reduced ferredoxin + H+ + Oxygen <=> Zeaxanthin + 2 Oxidized ferredoxin + H2O (R07559, EC 1.14.15.24). Catalysed by beta-carotene 3-hydroxylase: crtZ.

Serine biosynthesis, glycerate-3P => serine (module M00020, complete in this genome)
(1) 3-Phospho-D-glycerate <=> 3-Phosphonooxypyruvate. 3-Phospho-D-glycerate + NAD+ <=> 3-Phosphonooxypyruvate + NADH + H+ (R01513, EC 1.1.1.95). Catalysed by D-3-phosphoglycerate dehydrogenase / 2-oxoglutarate reductase: serA (PSTAA_0451).
(2) 3-Phosphonooxypyruvate <=> O-Phospho-L-serine. O-Phospho-L-serine + 2-Oxoglutarate <=> 3-Phosphonooxypyruvate + L-Glutamate (R04173, EC 2.6.1.52). Catalysed by phosphoserine aminotransferase: PSTAA_2099, serC.
(3) O-Phospho-L-serine <=> L-Serine. O-Phospho-L-serine + H2O <=> L-Serine + Orthophosphate (R00582, EC 3.1.3.3). Catalysed by phosphoserine phosphatase: serB (PSTAA_3887); phosphoserine / homoserine phosphotransferase: thrH.

Phenylalanine biosynthesis, chorismate => phenylpyruvate => phenylalanine (module M00024, complete in this genome)
(1) Chorismate <=> Prephenate (R01715, EC 5.4.99.5). Catalysed by chorismate mutase / prephenate dehydratase: pheA (PSTAA_2367).
(2) Prephenate <=> Phenylpyruvate. Prephenate <=> Phenylpyruvate + H2O + CO2 (R01373, EC 4.2.1.51). Catalysed by chorismate mutase / prephenate dehydratase: pheA.
(3) Phenylpyruvate <=> L-Phenylalanine. L-Phenylalanine + 2-Oxoglutarate <=> Phenylpyruvate + L-Glutamate (R00694, EC 2.6.1.1, 2.6.1.57, 2.6.1.9). Catalysed by aspartate aminotransferase: phhC; histidinol-phosphate aminotransferase: hisC, hisC2; aromatic-amino-acid transaminase: aspC.

C10-C20 isoprenoid biosynthesis, bacteria (module M00364, complete in this genome)
(1) Dimethylallyl diphosphate + Isopentenyl diphosphate <=> Geranyl diphosphate. Dimethylallyl diphosphate + Isopentenyl diphosphate <=> Diphosphate + Geranyl diphosphate (R01658, EC 2.5.1.1). Catalysed by geranylgeranyl diphosphate synthase, type II: ispA (PSTAA_3794), PSTAA_3970.
(2) Geranyl diphosphate + Isopentenyl diphosphate <=> trans,trans-Farnesyl diphosphate. Geranyl diphosphate + Isopentenyl diphosphate <=> Diphosphate + trans,trans-Farnesyl diphosphate (R02003, EC 2.5.1.10). Catalysed by geranylgeranyl diphosphate synthase, type II: ispA, PSTAA_3970.
(3) trans,trans-Farnesyl diphosphate + Isopentenyl diphosphate <=> Geranylgeranyl diphosphate. trans,trans-Farnesyl diphosphate + Isopentenyl diphosphate <=> Diphosphate + Geranylgeranyl diphosphate (R02061, EC 2.5.1.29). Catalysed by geranylgeranyl diphosphate synthase, type II: ispA, PSTAA_3970.

Tyrosine biosynthesis, chorismate => arogenate => tyrosine (module M00040, complete in this genome)
(1) Chorismate <=> Prephenate. Reaction R01715 (pheA), as in step 1 of module M00024.
(2) Prephenate <=> L-Arogenate. Oxaloacetate + L-Arogenate <=> L-Aspartate + Prephenate (R01731, EC 2.6.1.57). Catalysed by aromatic-amino-acid transaminase: aspC.
(3) L-Arogenate <=> L-Tyrosine. L-Arogenate + NAD+ <=> L-Tyrosine + CO2 + NADH + H+ (R00732, EC 1.3.1.43). Catalysed by cyclohexadieny/prephenate dehydrogenase / 3-phosphoshikimate 1-carboxyvinyltransferase: PSTAA_2365.

Proline biosynthesis, glutamate => proline (module M00015, complete in this genome)
(1) L-Glutamate <=> L-Glutamyl 5-phosphate. ATP + L-Glutamate <=> ADP + L-Glutamyl 5-phosphate (R00239, EC 2.7.2.11). Catalysed by glutamate 5-kinase: proB (PSTAA_0924).
(2) L-Glutamyl 5-phosphate <=> L-Glutamate 5-semialdehyde. L-Glutamate 5-semialdehyde + Orthophosphate + NADP+ <=> L-Glutamyl 5-phosphate + NADPH + H+ (R03313, EC 1.2.1.41). Catalysed by glutamate-5-semialdehyde dehydrogenase: proA (PSTAA_3868).
(3) L-Glutamate 5-semialdehyde <=> (S)-1-Pyrroline-5-carboxylate. L-Glutamate 5-semialdehyde <=> (S)-1-Pyrroline-5-carboxylate + H2O (R03314). Non-enzymatic.
(4) (S)-1-Pyrroline-5-carboxylate <=> L-Proline. L-Proline + NADP+ <=> (S)-1-Pyrroline-5-carboxylate + NADPH + H+ (R01251, EC 1.5.1.2). Catalysed by pyrroline-5-carboxylate reductase: proC (PSTAA_4117).

UDP-Glc biosynthesis, Glc => UDP-Glc (module M00549, complete in this genome)
(1) alpha-D-Glucose <=> alpha-D-Glucose 6-phosphate. Reaction R01786 (glk-1, glk-2), as in step 1 of module M00001.
(2) alpha-D-Glucose 6-phosphate <=> D-Glucose 1-phosphate. D-Glucose 1-phosphate <=> alpha-D-Glucose 6-phosphate (R00959, EC 5.4.2.2). Catalysed by phosphoglucomutase: pgm (PSTAA_4304); phosphomannomutase / phosphoglucomutase: PSTAA_0523.
(3) D-Glucose 1-phosphate <=> UDP-glucose. UTP + D-Glucose 1-phosphate <=> Diphosphate + UDP-glucose (R00289, EC 2.7.7.9). Catalysed by UTP--glucose-1-phosphate uridylyltransferase: galU (PSTAA_2143).

Betaine biosynthesis, choline => betaine (module M00555, complete in this genome)
(1) Choline <=> Betaine aldehyde. Choline + Acceptor <=> Betaine aldehyde + Reduced acceptor (R01025, EC 1.1.99.1). Catalysed by choline dehydrogenase: betA (PSTAA_1762).
(2) Betaine aldehyde <=> Betaine. Betaine aldehyde + NAD+ + H2O <=> Betaine + NADH + 2 H+ (R02565, EC 1.2.1.8). Catalysed by betaine-aldehyde dehydrogenase: betB (PSTAA_1761). Alternatively: Betaine aldehyde + NADP+ + H2O <=> Betaine + NADPH + 2 H+ (R02566, EC 1.2.1.8). Catalysed by betaine-aldehyde dehydrogenase: betB.

Phosphatidylethanolamine (PE) biosynthesis, PA => PS => PE (module M00093, complete in this genome)
(1) Phosphatidate <=> CDP-diacylglycerol. CTP + Phosphatidate <=> Diphosphate + CDP-diacylglycerol (R01799, EC 2.7.7.41). Catalysed by phosphatidate cytidylyltransferase: cdsA (PSTAA_1565).
(2) CDP-diacylglycerol <=> Phosphatidylserine. CDP-diacylglycerol + L-Serine <=> CMP + Phosphatidylserine (R01800, EC 2.7.8.8). Catalysed by CDP-diacylglycerol---serine O-phosphatidyltransferase: pssA (PSTAA_3418).
(3) Phosphatidylserine <=> Phosphatidylethanolamine. Phosphatidylserine <=> Phosphatidylethanolamine + CO2 (R02055, EC 4.1.1.65). Catalysed by phosphatidylserine decarboxylase: psd (PSTAA_3883).

Arginine biosynthesis, ornithine => arginine (module M00844, complete in this genome)
(1) Carbamoyl phosphate + L-Ornithine <=> L-Citrulline. Carbamoyl phosphate + L-Ornithine <=> Orthophosphate + L-Citrulline (R01398, EC 2.1.3.3). Catalysed by ornithine carbamoyltransferase: argF (PSTAA_3165), arcB-2 (PSTAA_4129).
(2) L-Citrulline + L-Aspartate <=> N-(L-Arginino)succinate. ATP + L-Citrulline + L-Aspartate <=> AMP + Diphosphate + N-(L-Arginino)succinate (R01954, EC 6.3.4.5). Catalysed by argininosuccinate synthase: argG (PSTAA_1165).
(3) N-(L-Arginino)succinate <=> L-Arginine + Fumarate. N-(L-Arginino)succinate <=> Fumarate + L-Arginine (R01086, EC 4.3.2.1). Catalysed by argininosuccinate lyase: argH (PSTAA_0575).

GDP-Man biosynthesis, Fru-6P => GDP-Man (module M01000, complete in this genome)
(1) D-Fructose 6-phosphate <=> D-Mannose 6-phosphate. D-Mannose 6-phosphate <=> D-Fructose 6-phosphate (R00772, EC 5.3.1.8). Catalysed by mannose-1-phosphate guanylyltransferase / mannose-6-phosphate isomerase: algA (PSTAA_1128).
(2) D-Mannose 6-phosphate <=> D-Mannose 1-phosphate (R01818, EC 5.4.2.8). Catalysed by phosphomannomutase / phosphoglucomutase: PSTAA_0523.
(3) D-Mannose 1-phosphate <=> GDP-mannose. GTP + D-Mannose 1-phosphate <=> Diphosphate + GDP-mannose (R00885, EC 2.7.7.13). Catalysed by mannose-1-phosphate guanylyltransferase / mannose-6-phosphate isomerase: algA.

Cysteine biosynthesis, serine => cysteine (module M00021, complete in this genome)
(1) L-Serine <=> O-Acetyl-L-serine. L-Serine + Acetyl-CoA <=> O-Acetyl-L-serine + CoA (R00586, EC 2.3.1.30). Catalysed by serine O-acetyltransferase: cysE (PSTAA_1385), PSTAA_3188, cysE2 (PSTAA_3206).
(2) O-Acetyl-L-serine + Hydrogen sulfide <=> L-Cysteine. O-Acetyl-L-serine + Hydrogen sulfide <=> L-Cysteine + Acetate (R00897, EC 2.5.1.47). Catalysed by cysteine synthase: cysK (PSTAA_2583).

Glutathione biosynthesis, glutamate => glutathione (module M00118, complete in this genome)
(1) L-Glutamate <=> gamma-L-Glutamyl-L-cysteine. ATP + L-Glutamate + L-Cysteine <=> ADP + Orthophosphate + gamma-L-Glutamyl-L-cysteine (R00894, EC 6.3.2.2). Catalysed by glutamate---cysteine ligase: gshA (PSTAA_0327).
(2) gamma-L-Glutamyl-L-cysteine <=> Glutathione. ATP + gamma-L-Glutamyl-L-cysteine + Glycine <=> ADP + Orthophosphate + Glutathione (R00497, EC 6.3.2.3). Catalysed by glutathione synthase: gshB (PSTAA_4104).

Phosphate acetyltransferase-acetate kinase pathway, acetyl-CoA => acetate (module M00579, complete in this genome)
(1) Acetyl-CoA <=> Acetyl phosphate. Acetyl-CoA + Orthophosphate <=> CoA + Acetyl phosphate (R00230, EC 2.3.1.8). Catalysed by phosphate acetyltransferase: pta (PSTAA_1087).
(2) Acetyl phosphate <=> Acetate. ATP + Acetate <=> ADP + Acetyl phosphate (R00315, EC 2.7.2.1). Catalysed by acetate kinase: PSTAA_1088.

Glycogen degradation, glycogen => glucose-6P (module M00855, complete in this genome)
(1) Starch <=> D-Glucose 1-phosphate. Starch + Orthophosphate <=> Amylose + D-Glucose 1-phosphate (R02111, EC 2.4.1.1). Catalysed by glycogen phosphorylase: glgP (PSTAA_0376), PSTAA_1957; 4-alpha-glucanotransferase: malQ (PSTAA_2170); pullulanase: PSTAA_3129.
(2) D-Glucose 1-phosphate <=> D-Glucose 6-phosphate (R08639, EC 5.4.2.2). Catalysed by phosphoglucomutase: pgm; phosphomannomutase / phosphoglucomutase: PSTAA_0523.

Proline degradation, proline => glutamate (module M00970, complete in this genome)
(1) L-Proline <=> (S)-1-Pyrroline-5-carboxylate. L-Proline + Quinone <=> (S)-1-Pyrroline-5-carboxylate + Hydroquinone (R01253, EC 1.5.5.2). Catalysed by RHH-type transcriptional regulator, proline utilization regulon repressor / proline dehydrogenase / delta 1-pyrroline-5-carboxylate dehydrogenase: putA (PSTAA_1206).
(2) (S)-1-Pyrroline-5-carboxylate <=> L-Glutamate 5-semialdehyde. L-Glutamate 5-semialdehyde <=> (S)-1-Pyrroline-5-carboxylate + H2O (R03314). Non-enzymatic.
(3) L-Glutamate 5-semialdehyde <=> L-Glutamate. L-Glutamate 5-semialdehyde + NADP+ + H2O <=> L-Glutamate + NADPH + H+ (R13148, EC 1.2.1.88). Catalysed by RHH-type transcriptional regulator, proline utilization regulon repressor / proline dehydrogenase / delta 1-pyrroline-5-carboxylate dehydrogenase: putA.

UDP-Galf biosynthesis, UDP-Glc => UDP-Galf (module M01004, complete in this genome)
(1) UDP-glucose <=> UDP-alpha-D-galactose (R00291, EC 5.1.3.2). Catalysed by UDP-glucose 4-epimerase: PSTAA_0755, galE (PSTAA_3057).
(2) UDP-alpha-D-galactose <=> UDP-alpha-D-galactofuranose (R00505, EC 5.4.99.9). Catalysed by UDP-galactopyranose mutase: glf (PSTAA_3055).

Pentose phosphate pathway (Pentose phosphate cycle) (module M00004, partly present)
(1) beta-D-Glucose 6-phosphate <=> D-Glucono-1,5-lactone 6-phosphate. Reaction R02736 (zwf-3, PSTAA_2355, PSTAA_3593), as in step 1 of module M00008. Alternatively: beta-D-Glucose 6-phosphate + NAD+ <=> D-Glucono-1,5-lactone 6-phosphate + NADH + H+ (R10907, EC 1.1.1.363). Catalysed by glucose-6-phosphate 1-dehydrogenase: zwf-3, PSTAA_2355, PSTAA_3593.
(2) D-Glucono-1,5-lactone 6-phosphate <=> 6-Phospho-D-gluconate. Reaction R02035 (PSTAA_2354, PSTAA_3592, PSTAA_0207), as in step 2 of module M00008.
(3) 6-Phospho-D-gluconate <=> D-Ribulose 5-phosphate. Reaction R01528 or R10221. No gene is listed for this step.
(4) D-Ribulose 5-phosphate <=> D-Xylulose 5-phosphate. Reaction R01529 (PSTAA_0681), as in step 4 of module M00007.
(5) From the product of step 3: D-Ribulose 5-phosphate <=> D-Ribose 5-phosphate. Reaction R01056 (rpiA), as in step 5 of module M00007.
(6) D-Ribose 5-phosphate + D-Xylulose 5-phosphate <=> Sedoheptulose 7-phosphate + D-Glyceraldehyde 3-phosphate. Reaction R01641 (tktA), as in step 3 of module M00007.
(7) Sedoheptulose 7-phosphate + D-Glyceraldehyde 3-phosphate <=> D-Erythrose 4-phosphate + D-Fructose 6-phosphate. Reaction R08575 (tal), as in step 2 of module M00007.
(8) D-Erythrose 4-phosphate + D-Xylulose 5-phosphate <=> D-Fructose 6-phosphate + D-Glyceraldehyde 3-phosphate. Reaction R01067 (tktA), as in step 1 of module M00007.
(9) D-Fructose 6-phosphate <=> alpha-D-Glucose 6-phosphate. Reaction R13199 (pgi), as in step 2 of module M00001.
(10) alpha-D-Glucose 6-phosphate <=> beta-D-Glucose 6-phosphate (R02739, EC 5.1.3.15, 5.3.1.9). Catalysed by glucose-6-phosphate 1-epimerase: PSTAA_4259; glucose-6-phosphate isomerase: pgi.

KDO2-lipid A biosynthesis, Raetz pathway, LpxL-LpxM type (module M00060, partly present)
(1) UDP-N-acetyl-alpha-D-glucosamine <=> UDP-3-O-(3-hydroxytetradecanoyl)-N-acetylglucosamine. (3R)-3-Hydroxytetradecanoyl-[acyl-carrier protein] + UDP-N-acetyl-alpha-D-glucosamine <=> Acyl-carrier protein + UDP-3-O-(3-hydroxytetradecanoyl)-N-acetylglucosamine (R04567, EC 2.3.1.129). Catalysed by UDP-N-acetylglucosamine acyltransferase: lpxA (PSTAA_1572).
(2) UDP-3-O-(3-hydroxytetradecanoyl)-N-acetylglucosamine <=> UDP-3-O-(3-hydroxytetradecanoyl)-D-glucosamine. UDP-3-O-(3-hydroxytetradecanoyl)-N-acetylglucosamine + H2O <=> UDP-3-O-(3-hydroxytetradecanoyl)-D-glucosamine + Acetate (R04587, EC 3.5.1.108). Catalysed by UDP-3-O-[3-hydroxymyristoyl] N-acetylglucosamine deacetylase: lpxC (PSTAA_1050).
